One subsystem of Gut microbiome atlas model msp_0182, a genome-scale metabolic model of Firmicutes bacterium CAG:424 (metagenomic species pangenome msp_0182): 10 reactions.
The model file names no subsystems; reactions are grouped by the subsystem or pathway that their identifiers have in BiGG, VMH, KEGG or MetaCyc, so a group may be only a fragment of its pathway.

1. 5'-deoxy-5-fluorocytidine aminohydrolase, EC 3.5.4.5
   NH3 + Doxifluridine => H2O + H+ + 5'-Deoxy-5-fluorocytidine  (cytosol)

2. 5-fluorouridine:phosphate alpha-D-ribosyltransferase, EC 2.4.2.3
   Ribose 1-phosphate + 5-FU <=> Phosphate + H+ + 5-Fluorouridine  (cytosol)

3. ATP:5-fluorouridine 5'-phosphotransferase, EC 2.7.1.48
   ATP + 5-Fluorouridine <=> ADP + 5-Fluorouridine monophosphate  (cytosol)

4. 5-fluorouridine monophosphate:diphosphate, EC 2.4.2.10
   PRPP + 5-FU => PPi + 5-Fluorouridine monophosphate  (cytosol)

5. 6-thioinosine 5'-monophosphate:diphosphate, EC 2.4.2.8
   PRPP + Mercaptopurine <=> PPi + 6-Thioinosine 5'-monophosphate  (cytosol)

6. 6-thioinosine 5'-monophosphate:NAD+ oxidoreductase, EC 1.1.1.205
   H2O + NAD + 6-Thioinosine 5'-monophosphate <=> NADH + H+ + 6-Thioxanthine 5'-monophosphate  (cytosol)

7. 6-methylthiopurine 5'-monophosphate ribonucleotide:diphosphate, EC 2.4.2.8
   PRPP + 6-Methylmercaptopurine => PPi + 6-Methylthioinosine-5'-monophosphate  (cytosol)

8. 6-thioguanosine monophosphate:diphosphate, EC 2.4.2.8
   PRPP + Thioguanine <=> PPi + 6-Thioguanosine monophosphate  (cytosol)

9. 6-thioxanthine 5'-monophosphate:L-glutamine amido-ligase, EC 6.3.5.2
   PPi + AMP + L-Glutamate + H+ + 6-Thioguanosine monophosphate => H2O + ATP + L-Glutamine + 6-Thioxanthine 5'-monophosphate  (cytosol)

10. SN38 glucuronide glucuronosohydrolase, EC 3.2.1.31
   H2O + SN-38G => Glucuronate + SN-38  (cytosol)

Subsystem: Drug metabolism - other enzymes